A KEGG organism pathway
Organism: Hymenobacter sp. APR13 (Prokaryotes > Bacteria > Bacteroidota > Hymenobacter)
Projected from a reference pathway through KEGG orthologs, so not all of it need apply to this organism.

## Reaction sequence 1
(1) Pyruvate + Thiamin diphosphate => 2-(alpha-Hydroxyethyl)thiamine diphosphate. Pyruvate + Thiamin diphosphate <=> 2-(alpha-Hydroxyethyl)thiamine diphosphate + CO2 (R00014, EC 1.2.4.1). Catalysed by pyruvate dehydrogenase E1 component subunit alpha: N008_08140; pyruvate dehydrogenase E1 component subunit beta: N008_19940.
(2) 2-(alpha-Hydroxyethyl)thiamine diphosphate + Enzyme N6-(lipoyl)lysine <=> [Dihydrolipoyllysine-residue acetyltransferase] S-acetyldihydrolipoyllysine + Thiamin diphosphate (R03270, EC 1.2.4.1). Catalysed by pyruvate dehydrogenase E1 component subunit alpha: N008_08140; pyruvate dehydrogenase E1 component subunit beta: N008_19940.
(3) [Dihydrolipoyllysine-residue acetyltransferase] S-acetyldihydrolipoyllysine <=> Acetyl-CoA + Enzyme N6-(dihydrolipoyl)lysine. Acetyl-CoA + Enzyme N6-(dihydrolipoyl)lysine <=> CoA + [Dihydrolipoyllysine-residue acetyltransferase] S-acetyldihydrolipoyllysine (R02569, EC 2.3.1.12). Catalysed by pyruvate dehydrogenase E2 component (dihydrolipoyllysine-residue acetyltransferase): N008_14650.
Alternative to steps 1-3: Pyruvate => Acetyl-CoA. Pyruvate + CoA + NAD+ <=> Acetyl-CoA + CO2 + NADH + H+ (R00209, EC 1.2.1.104). Catalysed by pyruvate dehydrogenase E1 component subunit alpha: N008_08140; pyruvate dehydrogenase E1 component subunit beta: N008_19940; dihydrolipoyl dehydrogenase: N008_02885, N008_10060, N008_21590; pyruvate dehydrogenase E2 component (dihydrolipoyllysine-residue acetyltransferase): N008_14650.
(4) Enzyme N6-(dihydrolipoyl)lysine <=> Enzyme N6-(lipoyl)lysine. Enzyme N6-(dihydrolipoyl)lysine + NAD+ <=> Enzyme N6-(lipoyl)lysine + NADH + H+ (R07618, EC 1.8.1.4). Catalysed by dihydrolipoyl dehydrogenase: N008_02885, N008_10060, N008_21590.

## Reaction sequence 2
(1) Acetyl-CoA <=> Acetyl phosphate. Acetyl-CoA + Orthophosphate <=> CoA + Acetyl phosphate (R00230, EC 2.3.1.8). Catalysed by phosphate acetyltransferase: N008_02915.
(2) Acetyl phosphate <=> Acetate. ATP + Acetate <=> ADP + Acetyl phosphate (R00315, EC 2.7.2.1). Catalysed by acetate kinase: N008_02925.

## Further reactions
(S)-Malate <=> Pyruvate + CO2. (S)-Malate + NADP+ <=> Pyruvate + CO2 + NADPH + H+ (R00216, EC 1.1.1.40). Catalysed by malate dehydrogenase (oxaloacetate-decarboxylating)(NADP+): N008_10530.
Oxaloacetate <=> (S)-Malate. (S)-Malate + NAD+ <=> Oxaloacetate + NADH + H+ (R00342, EC 1.1.1.37). Catalysed by malate dehydrogenase: N008_03740.
Acetyl phosphate => Acetate. Acetyl phosphate + H2O <=> Acetate + Orthophosphate (R00317, EC 3.6.1.7). Catalysed by acylphosphatase: N008_04445.
Acetate <=> Acetyl adenylate. ATP + Acetate <=> Diphosphate + Acetyl adenylate (R00316, EC 6.2.1.1). Catalysed by acetyl-CoA synthetase: N008_19120.
Acetyl adenylate <=> Acetyl-CoA. Acetyl adenylate + CoA <=> AMP + Acetyl-CoA (R00236, EC 6.2.1.1). Catalysed by acetyl-CoA synthetase: N008_19120.
Acetyl-CoA => Acetoacetyl-CoA. 2 Acetyl-CoA <=> CoA + Acetoacetyl-CoA (R00238, EC 2.3.1.9). Catalysed by acetyl-CoA C-acetyltransferase: N008_19820.
Acetyl-CoA => (S)-Malate. (S)-Malate + CoA <=> Acetyl-CoA + H2O + Glyoxylate (R00472, EC 2.3.3.9). Catalysed by malate synthase: N008_13285.
Pyruvate => Oxaloacetate. ATP + Pyruvate + HCO3- <=> ADP + Orthophosphate + Oxaloacetate (R00344, EC 6.4.1.1). Catalysed by pyruvate carboxylase: N008_00525.
Pyruvate => Acetate. Pyruvate + Ubiquinone + H2O <=> Acetate + Ubiquinol + CO2 (R03145, EC 1.2.5.1). Catalysed by pyruvate dehydrogenase (quinone): N008_12885.
Acetyl-CoA => Malonyl-CoA. ATP + Acetyl-CoA + HCO3- <=> ADP + Orthophosphate + Malonyl-CoA (R00742, EC 6.4.1.2). Catalysed by acetyl-CoA carboxylase, biotin carboxylase subunit: N008_18265, N008_19655; acetyl-CoA carboxylase carboxyl transferase subunit alpha: N008_16665; acetyl-CoA carboxylase carboxyl transferase subunit beta: N008_12500; acetyl-CoA carboxylase biotin carboxyl carrier protein: N008_19650.
(R)-Lactate <=> Pyruvate. (R)-Lactate + NAD+ <=> Pyruvate + NADH + H+ (R00704, EC 1.1.1.28). Catalysed by D-lactate dehydrogenase: N008_18275.
Oxaloacetate <=> Phosphoenolpyruvate. ATP + Oxaloacetate <=> ADP + Phosphoenolpyruvate + CO2 (R00341, EC 4.1.1.49). Catalysed by phosphoenolpyruvate carboxykinase (ATP): N008_16745.
(S)-Malate <=> Fumarate. (S)-Malate <=> Fumarate + H2O (R01082, EC 4.2.1.2). Catalysed by fumarate hydratase, class II: N008_08645.
(S)-Malate <=> Oxaloacetate. (S)-Malate + FAD <=> Oxaloacetate + FADH2 (R01257, EC 1.1.5.4). Catalysed by malate dehydrogenase (quinone): N008_01235.
Ethanol <=> Acetaldehyde. Ethanol + NADP+ <=> Acetaldehyde + NADPH + H+ (R00746, EC 1.1.1.2). Catalysed by alcohol dehydrogenase (NADP+): N008_04975.
Acetaldehyde <=> Acetate. Acetaldehyde + NAD+ + H2O <=> Acetate + NADH + H+ (R00710, EC 1.2.1.3). Catalysed by aldehyde dehydrogenase (NAD+): N008_10150.
Acetaldehyde <=> Acetate. Acetaldehyde + NADP+ + H2O <=> Acetate + NADPH + H+ (R00711, EC 1.2.1.-). Catalysed by aldehyde dehydrogenase: N008_04615.
(R)-S-Lactoylglutathione => (R)-Lactate. (R)-S-Lactoylglutathione + H2O <=> Glutathione + (R)-Lactate (R01736, EC 3.1.2.6). Catalysed by hydroxyacylglutathione hydrolase: N008_05590.

## Other genes on the map
N008_02685: hypothetical protein
N008_05055: hypothetical protein
N008_20465: hypothetical protein

Name of this pathway: Pyruvate metabolism - Hymenobacter sp. APR13
KEGG pathway hym00620
Class: Metabolism > Carbohydrate metabolism

## Modules complete in this genome
Phosphate acetyltransferase-acetate kinase pathway, acetyl-CoA => acetate (M00579)
Pyruvate oxidation, pyruvate => acetyl-CoA (M00307)
